Squalene and cholesterol synthesis in Listeria monocytogenes serotype 7
Subsystem of Listeria_monocytogenes_serotype_7_SLCC_2482 (opencobra/cobratoolbox), a genome-scale metabolic model of Listeria monocytogenes serotype 7. It holds 5 reactions and 5 genes.

1. Hydroxymethylglutaryl CoA synthase, EC 2.3.3.10
   proton + Coenzyme A + Hydroxymethylglutaryl-CoA <=> Water + Acetyl-CoA + Acetoacetyl-CoA  (cytosol)
   Genes: 863767.5.peg.1473

2. mevalonate kinase (atp) cytosol
   ATP + (R)-mevalonate => proton + ADP + (R)-5-phosphonatomevalonate(3-)  (cytosol)
   Genes: 863767.5.peg.11

3. phosphomevalonate kinase, cytosol
   ATP + (R)-5-phosphonatomevalonate(3-) => ADP + (R)-5-Diphosphomevalonate  (cytosol)
   Genes: 863767.5.peg.13

4. diphosphomevalonate decarboxylase, cytosol
   ATP + (R)-5-Diphosphomevalonate => carbon dioxide + hydrogenphosphate + ADP + Isopentenyl diphosphate  (cytosol)
   Genes: 863767.5.peg.12

5. isopentenyl-diphosphate D-isomerase, EC 5.3.3.2
   Isopentenyl diphosphate <=> Dimethylallyl diphosphate  (cytosol)
   Genes: 863767.5.peg.1440

Genes: 863767.5.peg.12, 863767.5.peg.1473, 863767.5.peg.1440, 863767.5.peg.11, 863767.5.peg.13